AGORA2 Staphylococcus epidermidis VCU117: Peptide metabolism
Organism: Staphylococcus epidermidis VCU117
18 reactions and 4 genes.

reaction | equation | compartment | EC | gene rule | PMID
Hydrolysis of L-alanyl-L-aspartate | L-alanyl-L-aspartate + H2O <=> L-alanine + L-aspartate | cytosol | 3.4.11.23 | (map [WP_002457092.1] or SEVCU117_RS00380) or SEVCU117_RS10245 or SEVCU117_RS00755 | -
Hydrolysis of L-alanyl-L-glutamine | L-alanyl-L-glutamine + H2O <=> L-alanine + L-glutamine | cytosol | 3.4.11.23 | (map [WP_002457092.1] or SEVCU117_RS00380) or SEVCU117_RS10245 or SEVCU117_RS00755 | -
Hydrolysis of L-alanyl-L-glutamate | L-alanyl-L-glutamate + H2O <=> L-alanine + L-glutamate | cytosol | 3.4.11.23 | (map [WP_002457092.1] or SEVCU117_RS00380) or SEVCU117_RS10245 or SEVCU117_RS00755 | -
Hydrolysis of L-alanylglycine | L-alanylglycine + H2O <=> L-alanine + Glycine | cytosol | 3.4.11.23 | (SEVCU117_RS00380 or map [WP_002457092.1]) or SEVCU117_RS10245 or SEVCU117_RS00755 | -
Hydrolysis of L-alanyl-L-histidine | L-alanyl-L-histidine + H2O <=> L-alanine + L-histidine | cytosol | 3.4.11.23 | (map [WP_002457092.1] or SEVCU117_RS00380) or SEVCU117_RS10245 or SEVCU117_RS00755 | -
Hydrolysis of L-alanyl-L-leucine | L-alanyl-L-leucine + H2O <=> L-alanine + L-leucine | cytosol | 3.4.11.23 | (SEVCU117_RS00380 or map [WP_002457092.1]) or SEVCU117_RS10245 or SEVCU117_RS00755 | -
Hydrolysis of L-alanyl-L-threonine | L-alanyl-L-threonine + H2O <=> L-alanine + L-threonine | cytosol | 3.4.11.23 | (map [WP_002457092.1] or SEVCU117_RS00380) or SEVCU117_RS10245 or SEVCU117_RS00755 | -
Hydrolysis of L-methionyl-L-alanine | H2O + L-methionyl-L-alanine <=> L-alanine + L-methionine | cytosol | 3.4.11.23 | (SEVCU117_RS00380 or map [WP_002457092.1]) or SEVCU117_RS10245 or SEVCU117_RS00755 | -
Hydrolysis of Glycyl-L-methionine | Glycyl-L-methionine + H2O <=> Glycine + L-methionine | cytosol | 3.4.11.23 | (map [WP_002457092.1] or SEVCU117_RS00380) or SEVCU117_RS10245 or SEVCU117_RS00755 | -
Hydrolysis of Glycyl-L-asparagine | Glycyl-L-asparagine + H2O <=> L-asparagine + Glycine | cytosol | 3.4.11.23 | (map [WP_002457092.1] or SEVCU117_RS00380) or SEVCU117_RS10245 or SEVCU117_RS00755 | -
Hydrolysis of Glycyl-L-aspartate | Glycyl-L-aspartate + H2O <=> L-aspartate + Glycine | cytosol | 3.4.11.23 | (SEVCU117_RS00380 or map [WP_002457092.1]) or SEVCU117_RS10245 or SEVCU117_RS00755 | -
Hydrolysis of Glycyl-L-glutamine | Glycyl-L-glutamine + H2O <=> L-glutamine + Glycine | cytosol | 3.4.11.23 | (map [WP_002457092.1] or SEVCU117_RS00380) or SEVCU117_RS10245 or SEVCU117_RS00755 | -
Hydrolysis of Glycyl-L-glutamate | Glycyl-L-glutamate + H2O <=> L-glutamate + Glycine | cytosol | 3.4.11.23 | (SEVCU117_RS00380 or map [WP_002457092.1]) or SEVCU117_RS10245 or SEVCU117_RS00755 | -
Hydrolysis of Glycylleucine | Glycylleucine + H2O <=> Glycine + L-leucine | cytosol | 3.4.11.2 | (map [WP_002457092.1] or SEVCU117_RS00380) or SEVCU117_RS10245 or SEVCU117_RS00755 | -
Hydrolysis of Glycylphenylalanine | Glycylphenylalanine + H2O <=> Glycine + L-phenylalanine | cytosol | 3.4.11.2 | (map [WP_002457092.1] or SEVCU117_RS00380) or SEVCU117_RS10245 or SEVCU117_RS00755 | -
Hydrolysis of Prolylglycine | Glycylproline + H2O <=> Glycine + L-proline | cytosol | 3.4.13.18 | (map [WP_002457092.1] or SEVCU117_RS00380) or SEVCU117_RS10245 or SEVCU117_RS00755 | -
Hydrolysis of Glycyl-L-tyrosine | Glycyl-L-tyrosine + H2O <=> Glycine + L-tyrosine | cytosol | 3.4.11.23 | (SEVCU117_RS00380 or map [WP_002457092.1]) or SEVCU117_RS10245 or SEVCU117_RS00755 | -
Gly-Cys aminopeptidase | Gly-Cys + H2O => L-cysteine + Glycine | cytosol | - | (map [WP_002457092.1] or SEVCU117_RS00380) or SEVCU117_RS10245 or SEVCU117_RS00755 | -

Genes: map, SEVCU117_RS00380, SEVCU117_RS10245, SEVCU117_RS00755